Methane metabolism in Actinomyces timonensis DSM 23838
Subsystem of 521393.3 (emmamglass/ProbioticsAndWomensHealth), a genome-scale metabolic model of Actinomyces timonensis DSM 23838. It holds 7 reactions and 10 genes.
The model file names no subsystems; reactions are grouped by the subsystem or pathway that their identifiers have in BiGG, VMH, KEGG or MetaCyc, so a group may be only a fragment of its pathway.
The model names genes by KEGG entries, such as actc:CHIBA101_0732. These are probably homologs, not this organism's own genes.

1. 5,10-methylenetetrahydromethanopterin:glycine hydroxymethyltransferase, EC 2.1.2.-, 2.1.2.1
   H4MPT + L-Serine <=> 5,10-Methylenetetrahydromethanopterin + H2O + Glycine  (cytosol)
   Genes: actc:CHIBA101_0732 or fnc:HMPREF0946_01282

2. Coenzyme B:coenzyme M:methanophenazine oxidoreductase, EC 1.8.98.1
   CoM-S-S-CoB + Dihydromethanophenazine <=> HTP + Methanophenazine + CoM  (cytosol)
   Genes: pseg:D3H65_13080

3. Fructose-Bisphosphate Aldolase, Putative, EC 4.1.2.13
   Glycerone-phosphate + Glyceraldehyde3-phosphate <=> D-fructose-1,6-bisphosphate  (cytosol)
   Genes: actc:CHIBA101_0344 or actc:CHIBA101_0058

4. Phosphofructokinase, EC 2.7.1.11
   ATP + D-fructose-6-phosphate <=> ADP + H+ + D-fructose-1,6-bisphosphate  (cytosol)
   Genes: aos:AXE84_11085 or actc:CHIBA101_1822

5. (2S)-Lactyl-2-Diphospho-5'-Guanosine:7,8-Didemethyl-8-Hydroxy-5-Deazariboflavin Lactylphosphotransferase, EC 2.7.8.28
   7,8-didemethyl-8-hydroxy-5-deazariboflavin + lactyl-(2)-diphospho-(5')-guanosine => 10-[(2S,3S,4R)-5-{[(1S)-1-carboxylatoethyl phosphonato]oxy}-2,3,4-trihydroxypentyl]-8-hydroxy- 2,4-dioxo-2H,3H,4H,10H-pyrimido[4,5-b]quinolin-3-ide + H+ + GMP  (cytosol)
   Genes: gah:GAH_01892

6. Formate dehydrogenase (NADP+), EC 1.17.1.10, 1.2.1.43
   NADP + Formate => NADPH + CO2  (cytosol)
   Genes: gpi:GPICK_13835

7. carbon-monoxide,water:ferredoxin oxidoreductase, EC 1.2.7.4
   CO2 + 3 H+ + Reducedferredoxin <=> CO + H2O + Oxidizedferredoxin  (cytosol)
   Genes: cthm:CFE_0172

Genes: actc:CHIBA101_0732, fnc:HMPREF0946_01282, pseg:D3H65_13080, actc:CHIBA101_0344, actc:CHIBA101_0058, gah:GAH_01892, aos:AXE84_11085, actc:CHIBA101_1822, gpi:GPICK_13835, cthm:CFE_0172